One subsystem of 2702.105 (emmamglass/Gardnerella_Pangenome), a genome-scale metabolic model of Gardnerella vaginalis: 3 reactions and 3 genes.
The model file names no subsystems; reactions are grouped by the subsystem or pathway that their identifiers have in BiGG, VMH, KEGG or MetaCyc, so a group may be only a fragment of its pathway.
The model names genes by KEGG entries, such as gvg:HMPREF0421_20576. These are probably homologs, not this organism's own genes.

- 6-O-phosphonato-beta-D-fructofuranose + Phosphate -> H2O + Acetylphosphate + D-Erythrose4-phosphate in the cytosol. D-fructose-6-phosphate D-erythrose-4-phosphate-lyase (adding phosphate, acetyl-phosphate-forming) (EC 4.1.2.22), encoded by gvg:HMPREF0421_20576.
- Glycerone-phosphate + D-Erythrose4-phosphate <-> Sedoheptulose 1,7-bisphosphate in the cytosol. Sedoheptulose 1,7-Bisphosphate D-Glyceraldehyde-3-Phosphate-Lyase (EC 4.1.2.-, 4.1.2.13), encoded by gvg:HMPREF0421_20056.
- D-fructose-6-phosphate + Glyceraldehyde3-phosphate <-> D-Xylulose5-phosphate + D-Erythrose4-phosphate in the cytosol. Transketolase, Putative (EC 2.2.1.1), encoded by gvg:HMPREF0421_20791.

Subsystem: Carbon fixation in photosynthetic organisms